One subsystem of Path2Models BMID000000142579, a genome-scale metabolic model of Taylorella asinigenitalis 14/45: 1 reaction and 4 genes.
The model assigns no subsystems; reactions are grouped by the KEGG pathway of their KEGG reaction, so a group may be only a fragment of its pathway. Arrows are two-way because the pipeline did not curate directions.

1. Acetyl-CoA:carbon-dioxide ligase (ADP-forming), EC 6.4.1.2
   H(+) + malonyl-CoA(5-) + ADP + phosphate <-> acetyl-CoA(4-) + ATP + bicarbonate  (intracellular)
   Genes: KUM_0378 or KUM_0555 or KUM_1005 or KUM_1006

Genes: KUM_0378, KUM_0555, KUM_1005, KUM_1006

Subsystem: Aflatoxin biosynthesis